Cysteine Metabolism in an organism or community that the file does not name
Subsystem of 1234 (emmaatlls/git_repository_emma), a genome-scale metabolic model of an organism or community that the file does not name. It holds 14 reactions and 26 genes.
The model file names no subsystems; reactions are grouped by the subsystem or pathway that their identifiers have in BiGG, VMH, KEGG or MetaCyc, so a group may be only a fragment of its pathway.

1. 3-sulfino-alanine transaminase (irreversible) (3SALATAi), EC 2.6.1.1
   3-Sulfino-L-alanine + 2-Oxoglutarate + H+ <=> 3-Sulfinopyruvate + L-Glutamate  (cytosol)
   Genes: ECPGAH_02435

2. Alanyl aminopeptidase (cys-gly) (AMPTASECG), EC 3.4.11.1, 3.4.11.2, 3.4.11.23, 3.4.13.-, 3.4.13.18
   Cys Gly + H2O => L-Cysteine + Glycine  (cytosol)
   Genes: ECPGAH_00290 or ECPGAH_00447 or ECPGAH_01401 or ECPGAH_04933 or (ECPGAH_03152 and ECPGAH_04266)

3. Cysteine Desulfhydrase (CYSDS), EC 4.4.1.1, 4.4.1.28, 4.4.1.8
   L-Cysteine + H2O => Hydrogen sulfide + Ammonium + Pyruvate  (cytosol)
   Genes: ECPGAH_02346 or ECPGAH_05075 or ECPGAH_05341

4. Cysteine synthase (CYSS), EC 2.5.1.47, 2.5.1.65
   O-Acetyl-L-serine + Hydrogen sulfide => Acetate + L-Cysteine + H+  (cytosol)
   Genes: ECPGAH_00188 or ECPGAH_01279 or ECPGAH_04368

5. Cysteine transaminase (CYSTA), EC 2.6.1.1, 2.6.1.3
   2-Oxoglutarate + L-Cysteine => L-Glutamate + Mercaptopyruvate  (cytosol)
   Genes: ECPGAH_02435 or ECPGAH_03286 or ECPGAH_05379

6. 3-mercaptopyruvate sulfurtransferase (MCPST), EC 2.8.1.2
   Hydrogen cyanide + Mercaptopyruvate => H+ + Pyruvate + Thiocyanate  (cytosol)
   Genes: ECPGAH_04370

7. ASPA2
   3-Sulfino-L-alanine + 2-Oxoglutarate + H+ => 3-Sulfinopyruvate + L-Glutamate  (cytosol)
   Genes: ECPGAH_03286

8. Sulfate adenyltransferase (SADT2), EC 2.7.7.4
   ATP + GTP + H2O + Sulfate => Adenosine 5'-phosphosulfate + GDP + Phosphate + Diphosphate  (cytosol)
   Genes: ECPGAH_00663 or (ECPGAH_00663 and ECPGAH_00664)

9. Adenylyl-sulfate kinase (ADSK), EC 2.7.1.25
   Adenosine 5'-phosphosulfate + ATP => ADP + H+ + 3'-Phosphoadenylyl sulfate  (cytosol)
   Genes: ECPGAH_00664 or (ECPGAH_00663 and ECPGAH_00664)

10. Phosphoadenylyl-sulfate reductase (thioredoxin) (PAPSR), EC 1.8.4.8
   3'-Phosphoadenylyl sulfate + Reduced thioredoxin => 2 H+ + Adenosine 3',5'-bisphosphate + Sulfite + Oxidized thioredoxin  (cytosol)
   Genes: ECPGAH_01749 or ECPGAH_02036

11. 3',5'-bisphosphate nucleotidase (BPNT), EC 3.1.3.7, 3.1.3.97
   H2O + Adenosine 3',5'-bisphosphate => AMP + Phosphate  (cytosol)
   Genes: ECPGAH_00020 or ECPGAH_04307

12. Sulfite reductase (NADPH2) (SULR), EC 1.8.1.2
   5 H+ + 3 NADPH + Sulfite => 3 H2O + Hydrogen sulfide + 3 NADP+  (cytosol)
   Genes: ECPGAH_04171

13. Phosphoadenylyl-sulfate reductase (glutaredoxin) (PAPSR2), EC 1.8.4.8
   Glutaredoxin (reduced) + 3'-Phosphoadenylyl sulfate => Glutaredoxin (oxidized) + 2 H+ + Adenosine 3',5'-bisphosphate + Sulfite  (cytosol)
   Genes: ECPGAH_00894 or ECPGAH_04066

14. Serine O-acetyltransferase (SERAT), EC 2.3.1.30
   Acetyl-CoA + L-Serine <=> O-Acetyl-L-serine + CoA  (cytosol)
   Genes: ECPGAH_04237

Genes: ECPGAH_02435, ECPGAH_00664, ECPGAH_00663, ECPGAH_00290, ECPGAH_00447, ECPGAH_01401, ECPGAH_04933, ECPGAH_03152, ECPGAH_04266, ECPGAH_03286, ECPGAH_00020, ECPGAH_04307, ECPGAH_02346, ECPGAH_05075, ECPGAH_05341, ECPGAH_00188, ECPGAH_01279, ECPGAH_04368, ECPGAH_05379, ECPGAH_04370, ECPGAH_01749, ECPGAH_02036, ECPGAH_00894, ECPGAH_04066, ECPGAH_04237, ECPGAH_04171